Ubiquinone and other terpenoid-quinone biosynthesis in Staphylococcus aureus subsp aureus JH9
Subsystem of AGORA2 Staphylococcus aureus subsp aureus JH9, a genome-scale metabolic model of Staphylococcus aureus subsp aureus JH9, version 2.01. It holds 24 reactions and 12 genes.

1. Hydroxybenzoate octaprenyltransferase (HBZOPT), EC 2.5.1.39
   4-hydroxybenzoate + all-trans-Octaprenyl diphosphate -> 3-Octaprenyl-4-hydroxybenzoate + Diphosphate  (cytosol)

2. Octaprenyl-hydroxybenzoate decarboxylase (OPHBDC), EC 4.1.1.-
   3-Octaprenyl-4-hydroxybenzoate + H+ -> 2-Octaprenylphenol + CO2  (cytosol)

3. 2-Octaprenylphenol hydroxylase (anaerobic) (OPHHX3)
   2-Octaprenylphenol + 2 ATP + 3 H2O + NAD+ -> 2-Octaprenyl-6-hydroxyphenol + 2 ADP + 3 H+ + NADH + 2 phosphate  (cytosol)

4. 2-octaprenyl-6-hydroxyphenol methylase (OHPHM), EC 2.1.1.222, 2.1.1.64
   2-Octaprenyl-6-hydroxyphenol + S-Adenosyl-L-methionine -> 2-Octaprenyl-6-methoxyphenol + S-Adenosyl-L-homocysteine + H+  (cytosol)

5. 2-octaprenyl-6-methoxyphenol hydroxylase (anaerobic) (OMPHHX3), EC 1.14.13.-
   2-Octaprenyl-6-methoxyphenol + 2 ATP + 3 H2O + NAD+ -> 2-Octaprenyl-6-methoxy-1,4-benzoquinol + 2 ADP + 3 H+ + NADH + 2 phosphate  (cytosol)

6. 2-Octaprenyl-6-methoxy-benzoquinol methylase (OMBZLM), EC 2.1.1.201
   2-Octaprenyl-6-methoxy-1,4-benzoquinol + S-Adenosyl-L-methionine -> 2-Octaprenyl-3-methyl-6-methoxy- 1,4-benzoquinol + S-Adenosyl-L-homocysteine + H+  (cytosol)

7. 2-Octaprenyl-3-methyl-6-methoxy-1,4-benzoquinol hydroxylase (anaerobic) (OMMBLHX3), EC 1.14.13.-
   2-Octaprenyl-3-methyl-6-methoxy- 1,4-benzoquinol + 2 ATP + 3 H2O + NAD+ -> 2-Octaprenyl-3-methyl-5-hydroxy-6-methoxy-1,4-benzoquinol + 2 ADP + 3 H+ + NADH + 2 phosphate  (cytosol)

8. 3-Dimethylubiquinonol 3-methyltransferase (DMQMT), EC 2.1.1.64
   2-Octaprenyl-3-methyl-5-hydroxy-6-methoxy-1,4-benzoquinol + S-Adenosyl-L-methionine -> S-Adenosyl-L-homocysteine + H+ + Ubiquinol-8  (cytosol)

9. S-adenosylmethione,2-demthylmenaquinone methyltransferase (menaquinone 7) (AMMQT72)
   S-Adenosyl-L-homocysteine + Menaquinol 7 + NADP+ -> 2-Demethylmenaquinone 7 + S-Adenosyl-L-methionine + NADPH  (cytosol)

10. 1,4-dihydroxy-2-naphthoate polyprenyltransferase (DHNAOT7), EC 2.5.1.74
   2-Demethylmenaquinone 7 + CO2 + NADH + Diphosphate -> 1,4-Dihydroxy-2-naphthoate + all-trans-Heptaprenyl diphosphate + NAD+  (cytosol)

11. 1,4-dihydroxy-2-naphthoate octaprenyltransferase (DHNAOT)
   1,4-Dihydroxy-2-naphthoate + all-trans-Octaprenyl diphosphate -> 2-Demethylmenaquinone 8 + CO2 + H+ + Diphosphate  (cytosol)
   Genes: 359786.13.1173.peg

12. S-adenosylmethione:2-demthylmenaquinone methyltransferase (menaquinone 8) (AMMQT8r)
   2-Demethylmenaquinone 8 + S-Adenosyl-L-methionine <-> S-Adenosyl-L-homocysteine + H+ + Menaquinone 8  (cytosol)
   Genes: 359786.13.296.peg or 359786.13.1617.peg

13. 1,4-dihydroxy-2-naphthoate octaprenyltransferase (DHNAOT4), EC 2.5.1.74
   1,4-Dihydroxy-2-naphthoate + H+ + all-trans-Octaprenyl diphosphate -> 2-Demethylmenaquinol 8 + CO2 + Diphosphate  (cytosol)

14. S-adenosylmethione:2-demthylmenaquinole methyltransferase (menaquinone 8) (AMMQLT8), EC 2.1.1.163
   2-Demethylmenaquinol 8 + S-Adenosyl-L-methionine -> S-Adenosyl-L-homocysteine + H+ + Menaquinol 8  (cytosol)

15. 2 succinyl 6 hydroxy 2 4 cyclohexadiene 1 carboxylate synthase (2S6HCC), EC 4.2.99.20, 2.2.1.9
   2-Oxoglutarate + H+ + Isochorismate <-> 2-Succinyl-6-hydroxy-2,4-cyclohexadiene-1-carboxylate + CO2 + Pyruvate  (cytosol)

16. O-succinylbenzoate-CoA synthase (SUCBZS), EC 4.2.1.-
   2-Succinyl-6-hydroxy-2,4-cyclohexadiene-1-carboxylate -> H2O + o-Succinylbenzoate  (cytosol)
   Genes: 359786.13.1952.peg

17. o-succinylbenzoate-CoA ligase (SUCBZL), EC 6.2.1.26
   ATP + CoA + o-Succinylbenzoate -> AMP + Diphosphate + O-Succinylbenzoyl-CoA  (cytosol)
   Genes: 359786.13.1953.peg

18. 1,4-dihydroxy-2-naphthoyl-CoA synthase (DHNAS)
   H+ + O-Succinylbenzoyl-CoA -> 1,4-Dihydroxy-2-naphthoyl-CoA + H2O  (cytosol)
   Genes: SAURJH9_RS05870

19. 1,4-dihydroxy-2-naphthoyl-CoA hydrolase (NCOAH)
   1,4-Dihydroxy-2-naphthoyl-CoA + H2O -> CoA + 1,4-Dihydroxy-2-naphthoate + H+  (cytosol)
   Genes: 359786.13.1011.peg

20. naphthoate synthase (NPHS), EC 4.1.3.36
   O-Succinylbenzoyl-CoA -> CoA + 1,4-Dihydroxy-2-naphthoate  (cytosol)
   Genes: 359786.13.1177.peg

21. 4-hydroxybenzoate:pyruvate ligase, reversible (4HPL)
   4-hydroxybenzoate + Pyruvate <-> chorismate  (cytosol)

22. isochorismate synthase (ICHORS), EC 5.4.99.6
   chorismate <-> Isochorismate  (cytosol)
   Genes: 359786.13.1174.peg

23. 2-succinyl-5-enolpyruvyl-6-hydroxy-3-cyclohexene-1-carboxylic-acid synthase (SEPHCHS), EC 2.2.1.9
   2-Oxoglutarate + H+ + Isochorismate -> 2-Succinyl-5-enolpyruvyl-6-hydroxy-3-cyclohexene-1-carboxylate + CO2  (cytosol)
   Genes: 359786.13.1175.peg

24. 2-succinyl-6-hydroxy-2,4-cyclohexadiene-1-carboxylate synthase (SHCHCS3), EC 4.2.99.20
   2-Succinyl-5-enolpyruvyl-6-hydroxy-3-cyclohexene-1-carboxylate -> 2-Succinyl-6-hydroxy-2,4-cyclohexadiene-1-carboxylate + Pyruvate  (cytosol)
   Genes: 359786.13.1176.peg or 359786.13.1475.peg